Alanine, aspartate and glutamate metabolism in Streptococcus pyogenes MGAS1882
Subsystem of 1010840.4 (emmamglass/PATHGENN), a genome-scale metabolic model of Streptococcus pyogenes MGAS1882. It holds 10 reactions and 14 genes.
The model file names no subsystems; reactions are grouped by the subsystem or pathway that their identifiers have in BiGG, VMH, KEGG or MetaCyc, so a group may be only a fragment of its pathway.
Gene identifiers with a prefix, such as stg:MGAS15252_0813, appear to be sequence matches in KEGG and can belong to other species.

1. Succinate-Semialdehyde Dehydrogenase (Nad(P)+) (rxn32195_c), EC 1.2.1.16, 1.2.1.79
   4-Oxobutanoate + H2O + NADP <-> Succinate + NADPH + 2 H+  (cytosol)
   Genes: stg:MGAS15252_0813

2. Succinate-semialdehyde dehydrogenase (rxn31894_c), EC 1.2.1.16, 1.2.1.24
   H2O + NAD + 4-Oxobutanoate <-> NADH + Succinate + 2 H+  (cytosol)
   Genes: stg:MGAS15252_0813

3. ALT (rxn38029_c), EC 2.6.1.2
   2-Oxoglutarate + L-Alanine <-> Pyruvate + L-Glutamate  (cytosol)
   Genes: spf:SpyM50332

4. Glucosamine--Fructose-6-Phosphate Aminotransferase (Isomerizing) (rxn32371_c), EC 2.6.1.16
   L-Glutamine + D-fructose-6-phosphate <-> D-Glucosamine phosphate + L-Glutamate  (cytosol)
   Genes: mas:Mahau_0167 or stg:MGAS15252_0987

5. Glutamate-Ammonia Ligase (rxn19836_c), EC 6.3.1.2
   ATP + NH3 + L-Glutamate -> ADP + Phosphate + L-Glutamine + H+  (cytosol)
   Genes: spb:M28_Spy1588

6. GLUN (rxn30680_c), EC 3.5.1.2, 3.5.1.38, 6.3.5.4
   H2O + L-Glutamine -> NH3 + L-Glutamate  (cytosol)
   Genes: haxi:HAALTHF_04080n or spy:SPy_0833 or stg:MGAS15252_0671 or ctc:CTC_01706

7. L-Aspartate:ammonia ligase (AMP-forming) (rxn00340_c), EC 6.3.1.1, 6.3.5.4
   L-Aspartate + ATP + NH3 -> L-Asparagine + PPi + AMP + 2 H+  (cytosol)
   Genes: stg:MGAS15252_1151

8. ASNN (rxn30618_c), EC 3.5.1.1, 3.5.1.38
   H2O + L-Asparagine -> NH3 + L-Aspartate  (cytosol)
   Genes: stg:MGAS15252_1362 or lec:LGMK_02530

9. L-Aspartate ammonia-lyase (rxn00347_c), EC 3.5.1.38, 4.3.1.1
   L-Aspartate <-> NH3 + Fumarate  (cytosol)
   Genes: nev:NTE_00759

10. L-Asparagine:2-oxo-acid aminotransferase (rxn05984_c), EC 2.6.1.14
   2-Oxo acid + L-Asparagine <-> 2-Oxosuccinamate + L-Amino acid  (cytosol)
   Genes: spy:SPy_0650

Genes: mas:Mahau_0167, stg:MGAS15252_0987, stg:MGAS15252_0813, stg:MGAS15252_1151, spb:M28_Spy1588, haxi:HAALTHF_04080n, spy:SPy_0833, stg:MGAS15252_0671, ctc:CTC_01706, stg:MGAS15252_1362, lec:LGMK_02530, spf:SpyM50332, spy:SPy_0650, nev:NTE_00759